# Glycerolipid metabolism - Sphingopyxis sp. PAMC25046
KEGG pathway sphx00561
Organism: Sphingopyxis sp. PAMC25046 (Prokaryotes > Bacteria > Alphaproteobacteria > Sphingopyxis)
The steps and any description are KEGG's general ones. This genome's genes are matched to them by orthology.
Only part of this genome's gene assignments is listed here.
Class: Metabolism > Lipid metabolism

[Acylglycerol degradation (module M00098, complete in this genome)]
Step 1: Triacylglycerol => 1,2-Diacyl-sn-glycerol. Triacylglycerol + H2O <=> 1,2-Diacyl-sn-glycerol + Fatty acid (R02250, EC 3.1.1.3). Catalysed by TAG lipase / steryl ester hydrolase / phospholipase A2 / LPA acyltransferase: E5675_03750.
Step 2: 1,2-Diacyl-sn-glycerol => 1-Acylglycerol. 1,2-Diacyl-sn-glycerol + H2O <=> 1-Acylglycerol + Fatty acid (R02687, EC 3.1.1.3). Catalysed by TAG lipase / steryl ester hydrolase / phospholipase A2 / LPA acyltransferase: E5675_03750.
Step 3: 1-Acylglycerol => Glycerol. 1-Acylglycerol + H2O <=> Glycerol + Fatty acid (R01351, EC 3.1.1.23). Catalysed by acylglycerol lipase: E5675_03755.

[Further reactions]
* sn-Glycerol 3-phosphate => 1-Acyl-sn-glycerol 3-phosphate. sn-Glycerol 3-phosphate + Acyl-CoA <=> 1-Acyl-sn-glycerol 3-phosphate + CoA (R00851, EC 2.3.1.15). Catalysed by glycerol-3-phosphate O-acyltransferase: E5675_03740.
* 1-Acyl-sn-glycerol 3-phosphate => Phosphatidate. Phosphatidate + CoA <=> 1-Acyl-sn-glycerol 3-phosphate + Acyl-CoA (R02241, EC 2.3.1.51). Catalysed by 1-acyl-sn-glycerol-3-phosphate acyltransferase: E5675_21220; TAG lipase / steryl ester hydrolase / phospholipase A2 / LPA acyltransferase: E5675_03750.
* 1,2-Diacyl-sn-glycerol => Triacylglycerol. Triacylglycerol + CoA <=> 1,2-Diacyl-sn-glycerol + Acyl-CoA (R02251, EC 2.3.1.20). Catalysed by wax synthase / diacylglycerol O-acyltransferase: E5675_03265, E5675_03745.
* Glycerol => sn-Glycerol 3-phosphate. ATP + Glycerol <=> ADP + sn-Glycerol 3-phosphate (R00847, EC 2.7.1.30). Catalysed by glycerol kinase: E5675_06275.
* Acyl phosphate + sn-Glycerol 3-phosphate => 1-Acyl-sn-glycerol 3-phosphate. Acyl phosphate + sn-Glycerol 3-phosphate <=> 1-Acyl-sn-glycerol 3-phosphate + Orthophosphate (R12241, EC 2.3.1.275). Catalysed by acyl phosphate:glycerol-3-phosphate acyltransferase: plsY (E5675_11075).
* 1,2-Diacyl-sn-glycerol => 1,2-Diacyl-3-alpha-D-glucosyl-sn-glycerol. UDP-glucose + 1,2-Diacyl-sn-glycerol <=> UDP + 1,2-Diacyl-3-alpha-D-glucosyl-sn-glycerol (R10850, EC 2.4.1.337). Catalysed by 1,2-diacylglycerol 3-alpha-glucosyltransferase/glucuronosyltransferase: E5675_14120.
* D-Glyceraldehyde <=> D-Glycerate. D-Glyceraldehyde + NAD+ + H2O <=> D-Glycerate + NADH + H+ (R01752, EC 1.2.1.3). Catalysed by aldehyde dehydrogenase (NAD+): E5675_02940.
* Acyl-[acyl-carrier protein] => Acyl phosphate. Acyl-[acyl-carrier protein] + Orthophosphate <=> Acyl phosphate + Acyl-carrier protein (R12240, EC 2.3.1.274). Catalysed by phosphate acyltransferase: plsX (E5675_07850).

[Modules complete in this genome]
* Acylglycerol degradation (M00098)
